Pyruvate metabolism in Homo sapiens
Subsystem of blankName (saracardoso/Metabolic_Models), a genome-scale metabolic model of Homo sapiens. It holds 33 reactions and 47 genes.

1. MAR01568, EC 1.2.1.4, 1.2.1.5
   acetaldehyde + H2O + NAD+ -> acetate + 2 H+ + NADH  (cytosol)
   Genes: ALDH3B1 or ALDH3A1 or ALDH3B2 or ALDH1A3
   Evidence: PMID 11790142, 2060039, 2549038, 4387261, 8155713, 8328987
   Rhea 25295, 25294; KEGG R00710; MetaNetX MNXR95749 Closed in the default model.

2. MAR04087, EC 1.1.1.38, 1.1.1.39
   malate + NAD+ -> CO2 + NADH + pyruvate  (mitochondria)
   Genes: ME2 or ME3
   Evidence: PMID 15989682, 16171388, 4407365, 4778267, 7757881, 8106447
   KEGG R00214; MetaNetX MNXR101446

3. MAR04143, EC 6.4.1.1
   ATP + HCO3- + pyruvate -> ADP + H+ + OAA + Pi  (mitochondria)
   Genes: PC
   Evidence: PMID 12437512, 7918683
   Rhea 20845, 20844; KEGG R00344; MetaNetX MNXR102391

4. MAR04103, EC 4.1.1.32
   GTP + OAA -> CO2 + GDP + PEP  (mitochondria)
   Genes: PCK2
   Evidence: PMID 11851336, 14505680, 728402, 8325643, 8645161
   Rhea 10389, 10388; KEGG R00431; MetaNetX MNXR102487

5. MAR04280, EC 1.1.1.27
   H+ + NADH + pyruvate <-> L-lactate + NAD+  (mitochondria)
   Genes: LDHB or LDHA or UEVLD or LDHC or LDHAL6A or LDHAL6B
   Evidence: PMID 12042361, 17045662, 7449128, 9927705, 18253497
   KEGG R00703; MetaNetX MNXR101040

6. MAR04089, EC 1.1.1.38, 1.1.1.40
   malate + NADP+ -> CO2 + NADPH + pyruvate  (cytosol)
   Genes: RWDD2A or ME1
   Evidence: PMID 15989682, 16171388, 1935931, 4407365, 4778267, 7757881, 8106447
   KEGG R00216; MetaNetX MNXR101443 Closed in the default model.

7. MAR08512, EC 1.1.2.4
   D-lactate + NAD+ <-> H+ + NADH + pyruvate  (cytosol)
   Genes: LDHD
   KEGG R00704; MetaNetX MNXR101037

8. MAR04091, EC 1.1.1.38, 1.1.1.40
   malate + NADP+ -> CO2 + NADPH + pyruvate  (mitochondria)
   Genes: ME2 or ME3
   Evidence: PMID 15989682, 16171388, 1935931, 4407365, 4778267, 7757881, 8106447
   KEGG R00216; MetaNetX MNXR101443

9. MAR04093, EC 3.1.2.1
   acetyl-CoA + H2O -> acetate + CoA + H+  (cytosol)
   Genes: ACOT12
   Evidence: PMID 11322891, 12545200, 16951743, 34392, 6151837, 7696329
   Rhea 20290, 20289; KEGG R00227; MetaNetX MNXR95363 Closed in the default model.

10. MAR04095, EC 3.1.2.1
   acetyl-CoA + H2O -> acetate + CoA + H+  (mitochondria)
   Genes: ACOT12
   Evidence: PMID 11322891, 12545200, 16951743, 34392, 6151837, 7696329
   Rhea 20290, 20289; KEGG R00227; MetaNetX MNXR95363 Closed in the default model.

11. MAR04101, EC 4.1.1.32
   GTP + OAA -> CO2 + GDP + PEP  (cytosol)
   Genes: PCK1
   Evidence: PMID 11851336, 14505680, 728402, 8325643, 8645161
   Rhea 10389, 10388; KEGG R00431; MetaNetX MNXR102487 Closed in the default model.

12. MAR04193, EC 2.7.1.40
   CDP + H+ + PEP -> CTP + pyruvate  (cytosol)
   Genes: PKM or PKLR
   Evidence: PMID 1009117, 7154942
   Rhea 56954, 56952; KEGG R00572; MetaNetX MNXR103373 Closed in the default model.

13. MAR08498
   acetone + H+ + NADPH + O2 -> H2O + hydroxyacetone + NADP+  (cytosol)
   Genes: CYP2E1
   MetaNetX MNXR95423

14. MAR08499
   H+ + hydroxyacetone + NADPH + O2 -> 2 H2O + methylglyoxal + NADP+  (cytosol)
   Genes: CYP2E1
   MetaNetX MNXR95422

15. MAR03853, EC 4.4.1.5
   GSH + methylglyoxal -> (R)-S-lactoylglutathione  (cytosol)
   Genes: GLO1 or GLOD4
   Rhea 19071, 19069; KEGG R02530; MetaNetX MNXR100355

16. MAR03857, EC 3.1.2.6
   (R)-S-lactoylglutathione + H2O -> D-lactate + GSH + H+  (cytosol)
   Genes: HAGH or HAGHL
   KEGG R01736; MetaNetX MNXR100353

17. MAR03859, EC 1.1.2.4
   D-lactate [cytosol] + 2 ferricytochrome C [mitochondria] -> 2 ferrocytochrome C [mitochondria] + 2 H+ [cytosol] + pyruvate [cytosol]
   Genes: LDHD or CYB5D1
   KEGG R00197; MetaNetX MNXR106428 Closed in the default model.

18. MAR08502, EC 1.1.1.1
   (R)-S-lactoylglutathione + H+ + NADH <-> D-lactaldehyde + GSH + NAD+  (cytosol)
   Genes: ADHFE1 or ADH6 or ADH1A or ADH7 or ADH1B or ADH5 or ADH4 or ADH1C
   KEGG R03082; MetaNetX MNXR101009

19. MAR08504, EC 1.2.1.3
   D-lactaldehyde + H2O + NAD+ -> D-lactate + 2 H+ + NADH  (cytosol)
   Genes: ALDH3A2 or ALDH2 or ALDH1B1 or ALDH9A1 or ALDH7A1
   KEGG R01735; MetaNetX MNXR101019 Closed in the default model.

20. MAR08509, EC 1.1.1.21, 1.1.1.2
   D-lactaldehyde + H+ + NADPH -> NADP+ + propane-1,2-diol  (cytosol)
   Genes: AKR7A2 or AKR1B1 or AKR1A1
   MetaNetX MNXR103108

21. MAR08507
   NAD+ + propane-1,2-diol -> D-lactaldehyde + H+ + NADH  (cytosol)
   Genes: ADHFE1 or ADH6 or PTGR3 or ADH1A or ADH7 or ADH1B or ADH5 or ADH4 or ADH1C
   MetaNetX MNXR95713 Closed in the default model.

22. MAR08508
   NAD+ + propane-1,2-diol -> H+ + lactaldehyde + NADH  (cytosol)
   Genes: ADHFE1 or ADH6 or PTGR3 or ADH1A or ADH7 or ADH1B or ADH5 or ADH4 or ADH1C
   MetaNetX MNXR95714 Closed in the default model.

23. MAR03855, EC 1.1.1.21
   H+ + lactaldehyde + NADPH -> NADP+ + propane-1,2-diol  (cytosol)
   Genes: AKR1B1 or AKR1B10
   KEGG R02577; MetaNetX MNXR107414 Closed in the default model.

24. MAR08503, EC 1.2.1.4, 1.2.1.5
   H2O + lactaldehyde + NAD+ -> 2 H+ + L-lactate + NADH  (cytosol)
   Genes: ALDH3B1 or ALDH3A2 or ALDH3A1 or ALDH3B2 or ALDH9A1 or ALDH7A1 or ALDH1A3
   MetaNetX MNXR101018 Closed in the default model.

25. MAR08514, EC 1.1.2.4
   2 ferricytochrome C [mitochondria] + L-lactate [cytosol] -> 2 ferrocytochrome C [mitochondria] + 2 H+ [cytosol] + pyruvate [cytosol]
   Genes: LDHD or CYB5D1
   KEGG R00196 Closed in the default model.

26. MAR03854, EC 1.1.1.21
   H+ + methylglyoxal + NADH -> lactaldehyde + NAD+  (cytosol)
   Genes: AKR1B1 or AKR1B10
   KEGG R02531; MetaNetX MNXR95715 Closed in the default model.

27. MAR08497, EC 1.1.1.21, 1.1.1.2
   H+ + methylglyoxal + NADPH -> hydroxyacetone + NADP+  (cytosol)
   Genes: AKR7A2 or AKR1B1 or AKR1A1
   Rhea 27988, 27986; KEGG R02528; MetaNetX MNXR95788

28. MAR08500, EC 1.1.1.21, 1.1.1.2
   H+ + hydroxyacetone + NADPH -> NADP+ + propane-1,2-diol  (cytosol)
   Genes: AKR7A2 or AKR1B1 or AKR1A1
   MetaNetX MNXR95789

29. MAR08501, EC 1.1.1.79, 1.1.1.81
   H+ + methylglyoxal + NADPH -> D-lactaldehyde + NADP+  (cytosol)
   Genes: GRHPR
   MetaNetX MNXR101007

30. MAR08506, EC 1.2.1.3
   H2O + lactaldehyde + NAD+ -> 2 H+ + L-lactate + NADH  (mitochondria)
   Genes: ALDH3A2 or ALDH2 or ALDH1B1 or ALDH9A1 or ALDH7A1
   MetaNetX MNXR101018 Closed in the default model.

31. MAR08511, EC 3.1.2.6
   (R)-S-lactoylglutathione + H2O -> D-lactate + GSH + H+  (mitochondria)
   Genes: HAGH or HAGHL
   KEGG R01736; MetaNetX MNXR100353

32. MAR08516
   DHAP -> methylglyoxal + Pi  (cytosol)
   Genes: AUH
   Rhea 17938, 17937; KEGG R01016; MetaNetX MNXR101551 Closed in the default model.

33. MAR08517, EC 4.2.3.3
   GAP -> methylglyoxal + Pi  (cytosol)
   KEGG R01016; MetaNetX MNXR101551, MNXR101552 Closed in the default model.

Genes: ALDH3B1, ALDH3A1, ALDH3B2, ALDH1A3, GLO1, GLOD4, AKR1B1, AKR1B10, HAGH, HAGHL, LDHD, CYB5D1, ME2, ME3, RWDD2A, ME1, ACOT12, PCK1, PCK2, PC, PKM, PKLR, AKR7A2, AKR1A1, CYP2E1, GRHPR, ADHFE1, ADH6, ADH1A, ADH7, ADH1B, ADH5, ADH4, ADH1C, ALDH3A2, ALDH9A1, ALDH7A1, ALDH2, ALDH1B1, PTGR3, AUH, LDHB, LDHA, UEVLD, LDHC, LDHAL6A, LDHAL6B